iJL208 with inactive CHTNDAe (jclachance/iJL208): Reactions with no subsystem
Organism: an organism or community that the file does not name
10 reactions and 2 genes.

1. Mannose-1-phosphate guanylyltransferase (GDP), EC 2.7.7.22
   GTP + H+ + D-Mannose 1-phosphate → GDP-D-mannose + Phosphate  (cytosol)
   Genes: Mfl278

2. Phosphofructokinase tagatose, EC 2.7.1.11, 2.7.1.144, 2.7.1.56
   ATP + D-Tagatose 6-phosphate ⇌ ADP + H+ + D-Tagatose 1,6-biphosphate  (cytosol)

3. Phosphofructokinase Sedoheptulose, EC 2.7.1, 2.7.1.11
   ATP + Sedoheptulose 7-phosphate ⇌ ADP + H+ + Sedoheptulose 1,7-bisphosphate  (cytosol)

4. Biomass objective function
   0.501149 L-Alanyl-tRNA(Ala) + 0.10969 L-Arginyl-tRNA(Arg) + 0.237151 L-Asparaginyl-tRNA(Asn) + 0.215942 L-Aspartyl-tRNA(Asp) + 0.264309 ATP + 0.100758 CTP + 0.0225456 L-Cysteinyl-tRNA(Cys) + 0.0181164 dATP + 0.00726675 dCTP + 0.00638056 dGTP + 0.018655 dTTP + 0.286069 L-Glutamyl-tRNA(Glu) + 0.524201 Glycyl-tRNA(Gly) + 0.116568 GTP + 0.0462917 L-Histidyl-tRNA(His) + 0.349182 L-Isoleucyl-tRNA(Ile) + 0.33252 L-Leucyl-tRNA(Leu) + 0.373455 L-Lysine-tRNA (Lys) + 0.0884883 L-Methionyl-tRNA (Met) + 0.11983 L-Phenylalanyl-tRNA(Phe) + 0.137718 L-Prolyl-tRNA(Pro) + 0.303266 L-Seryl-tRNA(Ser) + 0.266496 L-Threonyl-tRNA(Thr) + 0.0167442 L-Tryptophanyl-tRNA(Trp) + 0.0821225 L-Tyrosyl-tRNA(Tyr) + 0.211314 UTP + 0.331687 L-Valyl-tRNA(Val) → 0.692949 Diphosphate + 0.501149 tRNA(Ala) + 0.10969 tRNA(Arg) + 0.237151 tRNA(Asn) + 0.215942 tRNA(Asp) + 0.0225456 tRNA(Cys) + 0.286069 tRNA (Glu) + 0.524201 tRNA(Gly) + 0.0462917 tRNA(His) + 0.349182 tRNA(Ile) + 0.33252 tRNA(Leu) + 0.373455 tRNA(Lys) + 0.0884883 tRNA(Met) + 0.11983 tRNA(Phe) + 0.137718 tRNA(Pro) + 0.303266 tRNA(Ser) + 0.266496 tRNA(Thr) + 0.0167442 tRNA(Trp) + 0.0821225 tRNA(Tyr) + 0.331687 tRNA(Val)  (cytosol) Closed in the default model.

5. Biomass objective function
   0.501149 L-Alanyl-tRNA(Ala) + 0.10969 L-Arginyl-tRNA(Arg) + 0.237151 L-Asparaginyl-tRNA(Asn) + 0.215942 L-Aspartyl-tRNA(Asp) + 5.26431 ATP + 0.022683 Calcium + 0.0256421 Chloride + 0.0154258 Co2+ + 0.100758 CTP + 0.0225456 L-Cysteinyl-tRNA(Cys) + 0.0181164 dATP + 0.00726675 dCTP + 0.00638056 dGTP + 0.018655 dTTP + 0.286069 L-Glutamyl-tRNA(Glu) + 0.524201 Glycyl-tRNA(Gly) + 0.116568 GTP + 5 H2O + 0.0462917 L-Histidyl-tRNA(His) + 0.349182 L-Isoleucyl-tRNA(Ile) + 0.0232514 potassium + 0.33252 L-Leucyl-tRNA(Leu) + 0.373455 L-Lysine-tRNA (Lys) + 0.0884883 L-Methionyl-tRNA (Met) + 0.0374035 magnesium + 0.0165476 Mn2+ + 0.00568403 Molybdate + 0.0395433 Sodium + 0.01 NAD+ + 0.01 NADH + 0.01 NADP+ + 0.01 NADPH + 0.0503974 Ammonium + 0.0154888 Nickel + 0.11983 L-Phenylalanyl-tRNA(Phe) + 0.137718 L-Prolyl-tRNA(Pro) + 0.303266 L-Seryl-tRNA(Ser) + 0.266496 L-Threonyl-tRNA(Thr) + 0.0167442 L-Tryptophanyl-tRNA(Trp) + 0.0821225 L-Tyrosyl-tRNA(Tyr) + 0.211314 UTP + 0.331687 L-Valyl-tRNA(Val) + 0.0138986 Zinc → 5 ADP + 5 H+ + 5 Phosphate + 0.0504187 Diphosphate + 0.501149 tRNA(Ala) + 0.10969 tRNA(Arg) + 0.237151 tRNA(Asn) + 0.215942 tRNA(Asp) + 0.0225456 tRNA(Cys) + 0.286069 tRNA (Glu) + 0.524201 tRNA(Gly) + 0.0462917 tRNA(His) + 0.349182 tRNA(Ile) + 0.33252 tRNA(Leu) + 0.373455 tRNA(Lys) + 0.0884883 tRNA(Met) + 0.11983 tRNA(Phe) + 0.137718 tRNA(Pro) + 0.303266 tRNA(Ser) + 0.266496 tRNA(Thr) + 0.0167442 tRNA(Trp) + 0.0821225 tRNA(Tyr) + 0.331687 tRNA(Val)  (cytosol)

6. Glucose 6-phosphate dehydrogenase, EC 1.1.1.363, 1.1.1.49
   D-Glucose 6-phosphate + NADP+ ⇌ 6-phospho-D-glucono-1,5-lactone + H+ + NADPH  (cytosol)

7. Phosphogluconate dehydrogenase, EC 1.1.1.351, 1.1.1.44
   6-Phospho-D-gluconate + NADP+ ⇌ CO2 + NADPH + D-Ribulose 5-phosphate  (cytosol)

8. Transaldolase, EC 2.2.1.2
   Glyceraldehyde 3-phosphate + Sedoheptulose 7-phosphate ⇌ D-Erythrose 4-phosphate + D-Fructose 6-phosphate  (cytosol)

9. NADH oxidase H2O forming
   2 H+ + 2 NADH + O2 ⇌ 2 H2O + 2 NAD+  (cytosol)
   Genes: nox

10. Biomass objective function
   0.00856101 Capsular polysaccharide Mesoplasma florum [extracellular space] + 0.0056129 Adenosine [cytosol] + 0.501149 L-Alanyl-tRNA(Ala) [cytosol] + 0.00375521 S-Adenosyl-L-methionine [cytosol] + 0.10969 L-Arginyl-tRNA(Arg) [cytosol] + 0.237151 L-Asparaginyl-tRNA(Asn) [cytosol] + 0.215942 L-Aspartyl-tRNA(Asp) [cytosol] + 23.5016 ATP [cytosol] + 0.022683 Calcium [cytosol] + 0.00823566 Choline phosphate [cytosol] + 0.0256421 Chloride [cytosol] + 0.0154258 Co2+ [cytosol] + 0.100758 CTP [cytosol] + 0.0225456 L-Cysteinyl-tRNA(Cys) [cytosol] + 0.00616734 Cytidine [cytosol] + 0.0181164 dATP [cytosol] + 0.00726675 dCTP [cytosol] + 0.00638056 dGTP [cytosol] + 0.018655 dTTP [cytosol] + 0.286069 L-Glutamyl-tRNA(Glu) [cytosol] + 0.524201 Glycyl-tRNA(Gly) [cytosol] + 0.116568 GTP [cytosol] + 23.5016 H2O [cytosol] + 0.0462917 L-Histidyl-tRNA(His) [cytosol] + 0.349182 L-Isoleucyl-tRNA(Ile) [cytosol] + 0.0232514 potassium [cytosol] + 0.33252 L-Leucyl-tRNA(Leu) [cytosol] + 0.373455 L-Lysine-tRNA (Lys) [cytosol] + 0.0884883 L-Methionyl-tRNA (Met) [cytosol] + 0.0374035 magnesium [cytosol] + 0.00329363 5,10-Methylenetetrahydrofolate [cytosol] + 0.0165476 Mn2+ [cytosol] + 0.00568403 Molybdate [cytosol] + 0.0395433 Sodium [cytosol] + 0.01 NAD+ [cytosol] + 0.01 NADH [cytosol] + 0.01 NADP+ [cytosol] + 0.01 NADPH [cytosol] + 0.0503974 Ammonium [cytosol] + 0.0154888 Nickel [cytosol] + 0.0579008 Phosphatidylcholine [cytosol] + 0.0534442 Phosphatidylglycerophosphate [cytosol] + 0.11983 L-Phenylalanyl-tRNA(Phe) [cytosol] + 0.137718 L-Prolyl-tRNA(Pro) [cytosol] + 0.0579071 Phosphatidylserine [cytosol] + 0.0166357 Putrescine [cytosol] + 0.04678 Sulfur [cytosol] + 0.303266 L-Seryl-tRNA(Ser) [cytosol] + 0.0930594 Sphingomyelin betaine [cytosol] + 0.0101167 Spermidine [cytosol] + 0.266496 L-Threonyl-tRNA(Thr) [cytosol] + 0.0167442 L-Tryptophanyl-tRNA(Trp) [cytosol] + 0.0821225 L-Tyrosyl-tRNA(Tyr) [cytosol] + 0.211314 UTP [cytosol] + 0.331687 L-Valyl-tRNA(Val) [cytosol] + 0.0138986 Zinc [cytosol] → 23.5016 ADP [cytosol] + 23.5016 H+ [cytosol] + 23.5016 Phosphate [cytosol] + 0.0504187 Diphosphate [cytosol] + 0.501149 tRNA(Ala) [cytosol] + 0.10969 tRNA(Arg) [cytosol] + 0.237151 tRNA(Asn) [cytosol] + 0.215942 tRNA(Asp) [cytosol] + 0.0225456 tRNA(Cys) [cytosol] + 0.286069 tRNA (Glu) [cytosol] + 0.524201 tRNA(Gly) [cytosol] + 0.0462917 tRNA(His) [cytosol] + 0.349182 tRNA(Ile) [cytosol] + 0.33252 tRNA(Leu) [cytosol] + 0.373455 tRNA(Lys) [cytosol] + 0.0884883 tRNA(Met) [cytosol] + 0.11983 tRNA(Phe) [cytosol] + 0.137718 tRNA(Pro) [cytosol] + 0.303266 tRNA(Ser) [cytosol] + 0.266496 tRNA(Thr) [cytosol] + 0.0167442 tRNA(Trp) [cytosol] + 0.0821225 tRNA(Tyr) [cytosol] + 0.331687 tRNA(Val) [cytosol]